Phenylalanine metabolism in Acinetobacter baumannii strain 470.1311
Subsystem of iCN718 strain model 470.1311, a genome-scale metabolic model of Acinetobacter baumannii strain 470.1311. It holds 11 reactions and 27 genes.

1. Phenylalanine transaminase (PHETA1), EC 2.6.1.1, 2.6.1.5, 2.6.1.57
   2-Oxoglutarate + L-Phenylalanine ⇌ L-Glutamate + Phenylpyruvate  (cytosol)
   Genes: ABAYE0951 or ABAYE3130 or ABAYE3795

2. Phenylpyruvate:oxygen oxidoreductase (hydroxylating,decarboxylating) (PPOR), EC 1.13.11.27
   O2 + Phenylpyruvate → 2-Hydroxyphenylacetate + CO2  (cytosol)
   Genes: ABAYE0064

3. FLAVO3
   2-Hydroxyphenylacetate ⇌ 3-4-Dihydroxyphenylacetate  (cytosol)
   Genes: ABAYE0129 or ABAYE0435 or ABAYE2606 or ABAYE2614

4. N-Benzoylglycine amidohydrolase (NBAH), EC 3.5.1.32
   N-Benzoylglycine + H2O ⇌ Benzoate + Glycine  (cytosol)
   Genes: ABAYE3086

5. GCN5
   CoA + Phenylacetylglycine ⇌ Glycine + Phenylacetyl-CoA  (cytosol)
   Genes: ABAYE0497 or ABAYE0625 or ABAYE1513 or ABAYE1675 or ABAYE1715 or ABAYE2153 or ABAYE2367 or ABAYE2457 or ABAYE2483 or ABAYE3572 or ABAYE3588 or ABAYE3697

6. Phenylacetate-CoA ligase (PACCOAL), EC 6.2.1.30
   ATP C10H12N5O13P3 + CoA + Phenylacetic acid ⇌ AMP C10H12N5O7P + Phenylacetyl-CoA + Diphosphate  (cytosol)
   Genes: ABAYE2366

7. AOP
   L-Phenylalanine ⇌ 2 Phenylacetamide C8H9NO  (cytosol)
   Genes: ABAYE0619

8. Amidase (AMID2), EC 3.5.1.11, 3.5.1.4
   H2O + 2 Phenylacetamide C8H9NO ⇌ Ammonium + Phenylacetic acid  (cytosol)
   Genes: ABAYE1700 or ABAYE2422

9. Aldehyde dehydrogenase (phenylacetaldehyde, NAD) (ALDD19xr), EC 1.2.1.39, 1.2.1.5
   H2O + NAD+ + Phenylacetaldehyde ⇌ 2 H+ + NADH + Phenylacetic acid  (cytosol)
   Genes: ABAYE1712

10. CAOPTT
   O2 + Phenethylamine ⇌ Hydrogen peroxide + Ammonium + Phenylacetaldehyde  (cytosol)
   Genes: tynA [ABAYE1710]

11. D Amino acid dehydrogenase  phe D (PHET)
   FAD + H2O + D-phenylalanine → FADH2 + Ammonium + Phenylpyruvate  (cytosol)